O-Antigen nucleotide sugar biosynthesis - Amycolatopsis mediterranei RB
KEGG pathway amz00541
Organism: Amycolatopsis mediterranei RB (Prokaryotes > Bacteria > Actinomycetota > Amycolatopsis)
Projected from a reference pathway through KEGG orthologs, so not all of it need apply to this organism.
Class: Metabolism > Glycan biosynthesis and metabolism

The O-antigen is a repetitive glycan polymer with a repeat unit of two to six sugar residues, and comprises the outermost and immunogenic domain of the lipopolysaccharide (map00540). Most of the sugar residues are derived from nucleotide sugars and the genes for their biosynthesis seem to be well conserved among Gram-negative bacterial species. They include UDP-sugars synthesized from Glc-1P via UDP-Glc or from GlcNAc-1P via UDP-GlcNAc, GDP-sugars synthesized from Fru-6P via GDP-Man, and dTDP-sugars and CDP-sugars synthesized from Glc-1P via dTDP-Glc and CDP-Glc, respectively. CMP-sugars are also synthesized from UDP-GlcNAc. The O-antigen nucleotide sugar biosynthesis genes often form gene clusters with glycosyltransferase genes and other processing genes such as for translocation and polymerization.

dTDP-L-Rha biosynthesis, Glc-1P => dTDP-L-Rha (module M00793, complete in this genome)
Step 1: D-Glucose 1-phosphate => dTDP-glucose. dTTP + D-Glucose 1-phosphate <=> Diphosphate + dTDP-glucose (R02328, EC 2.7.7.24). Catalysed by glucose-1-phosphate thymidylyltransferase: rfbA (B737_5328), rfbA (B737_0574).
Step 2: dTDP-glucose => dTDP-4-oxo-6-deoxy-D-glucose. dTDP-glucose <=> dTDP-4-oxo-6-deoxy-D-glucose + H2O (R06513, EC 4.2.1.46). Catalysed by dTDP-glucose 4,6-dehydratase: rfbB (B737_4224), rfbB (B737_1004).
Step 3: dTDP-4-oxo-6-deoxy-D-glucose <=> dTDP-4-dehydro-beta-L-rhamnose (R06514, EC 5.1.3.13). Catalysed by dTDP-4-dehydrorhamnose 3,5-epimerase: rfbC (B737_0560).
Step 4: dTDP-4-dehydro-beta-L-rhamnose => dTDP-L-rhamnose. dTDP-L-rhamnose + NADP+ <=> dTDP-4-dehydro-beta-L-rhamnose + NADPH + H+ (R02777, EC 1.1.1.133). Catalysed by dTDP-4-dehydrorhamnose reductase: rfbD (B737_1006).

GDP-D-Rha4NFormyl biosynthesis, GDP-Man => GDP-D-Rha4N => GDP-D-Rha4NFormyl (module M01034, partly present)
Step 1: GDP-mannose => GDP-4-dehydro-6-deoxy-D-mannose. GDP-mannose <=> GDP-4-dehydro-6-deoxy-D-mannose + H2O (R00888, EC 4.2.1.47). Catalysed by GDPmannose 4,6-dehydratase: gmd (B737_0113).
Step 2: GDP-4-dehydro-6-deoxy-D-mannose => GDP-4-amino-4,6-dideoxy-alpha-D-mannose. GDP-4-amino-4,6-dideoxy-alpha-D-mannose + 2-Oxoglutarate <=> GDP-4-dehydro-6-deoxy-D-mannose + L-Glutamate (R10460, EC 2.6.1.102). Catalysed by perosamine synthetase: B737_0205.
Step 3: GDP-4-amino-4,6-dideoxy-alpha-D-mannose => GDP-N-formyl-alpha-D-perosamine. Reaction R12790. No gene is listed for this step.

Further reactions
  UDP-glucose => UDP-glucuronate. UDP-glucose + H2O + 2 NAD+ <=> UDP-glucuronate + 2 NADH + 2 H+ (R00286, EC 1.1.1.22). Catalysed by UDPglucose 6-dehydrogenase: ugd (B737_4218), ugd (B737_0103).
  D-Glucose 1-phosphate <=> CDP-glucose. CTP + D-Glucose 1-phosphate <=> Diphosphate + CDP-glucose (R00956, EC 2.7.7.33). Catalysed by glucose-1-phosphate cytidylyltransferase: rfbF (B737_0567).
  UDP-N-acetyl-alpha-D-glucosamine <=> UDP-N-acetyl-D-mannosamine (R00420, EC 5.1.3.14). Catalysed by UDP-N-acetylglucosamine 2-epimerase (non-hydrolysing): wecB (B737_0749), wecB (B737_7293), wecB (B737_8775).
  D-Glucose 1-phosphate <=> UDP-glucose. UTP + D-Glucose 1-phosphate <=> Diphosphate + UDP-glucose (R00289, EC 2.7.7.9). Catalysed by UTP--glucose-1-phosphate uridylyltransferase: galU (B737_8184).
  N-Acetyl-alpha-D-glucosamine 1-phosphate => UDP-N-acetyl-alpha-D-glucosamine. UTP + N-Acetyl-alpha-D-glucosamine 1-phosphate <=> Diphosphate + UDP-N-acetyl-alpha-D-glucosamine (R00416, EC 2.7.7.23). Catalysed by bifunctional UDP-N-acetylglucosamine pyrophosphorylase / glucosamine-1-phosphate N-acetyltransferase: glmU (B737_8108).

Other genes on the map
  galE (B737_2388): UDP-glucose 4-epimerase [K01784; EC 5.1.3.2]
  galE (B737_4923): UDP-glucose 4-epimerase [K01784; EC 5.1.3.2]
  galE (B737_5384): UDP-glucose 4-epimerase [K01784; EC 5.1.3.2]
  galE (B737_0468): UDP-glucose 4-epimerase [K01784; EC 5.1.3.2]
  galE (B737_0198): UDP-glucose 4-epimerase [K01784; EC 5.1.3.2]
  glf (B737_0220): UDP-galactopyranose mutase [K01854; EC 5.4.99.9]
  manA (B737_1585): mannose-6-phosphate isomerase [K01809; EC 5.3.1.8]
  manA (B737_7893): mannose-6-phosphate isomerase [K01809; EC 5.3.1.8]
  manB (B737_7896): phosphomannomutase [K01840; EC 5.4.2.8]
  B737_0904: phosphoglucomutase [K01840; EC 5.4.2.8]

Compounds on the reference map, across all species
UDP-glucose; UDP-N-acetyl-alpha-D-glucosamine; UDP-alpha-D-galactose; D-Fructose 6-phosphate; GDP-mannose; D-Glucose 1-phosphate; CMP-N-acetylneuraminate; UDP-glucuronate; UDP-N-acetyl-D-galactosamine; N-Acetylneuraminate; D-Mannose 6-phosphate; GDP-L-fucose; CDP-glucose; UDP-D-galacturonate; D-Mannose 1-phosphate; N-Acetyl-D-mannosamine; dTDP-4-dehydro-beta-L-rhamnose; dTDP-glucose; UDP-N-acetyl-D-mannosamine; CDP-4-dehydro-6-deoxy-D-glucose; GDP-4-dehydro-6-deoxy-D-mannose; CDP-abequose; UDP-L-iduronate; GDP-6-deoxy-D-talose; GDP-6-deoxy-D-mannose; dTDP-6-deoxy-beta-L-talose; dTDP-L-rhamnose; CDP-3,6-dideoxy-D-glucose; CDP-3,6-dideoxy-D-mannose; UDP-alpha-D-galactofuranose; dTDP-4-amino-4,6-dideoxy-D-glucose; CDP-4-dehydro-3,6-dideoxy-D-glucose; dTDP-4-amino-4,6-dideoxy-D-galactose; N-Acetyl-alpha-D-glucosamine 1-phosphate; UDP-N-acetyl-2-amino-2-deoxy-D-glucuronate; UDP-2-acetamido-4-dehydro-2,6-dideoxyglucose; UDP-2-acetamido-4-amino-2,4,6-trideoxy-alpha-D-glucose; dTDP-4-acetamido-4,6-dideoxy-D-glucose; UDP-N-acetyl-D-mannosaminouronate; dTDP-D-fucose; dTDP-4-oxo-6-deoxy-D-glucose; dTDP-3-oxo-6-deoxy-D-glucose; dTDP-3-amino-3,6-dideoxy-D-glucose; UDP-N-acetyl-D-galactosaminuronic acid; CDP-4-dehydro-3,6-dideoxy-D-glucose epimer; CDP-ascarylose; UDP-2,3-diacetamido-2,3-dideoxy-alpha-D-glucuronate; UDP-2,3-diacetamido-2,3-dideoxy-alpha-D-mannuronate; UDP-2-acetamido-2,6-dideoxy-beta-L-arabino-hexos-4-ulose; dTDP-3-amino-3,6-dideoxy-alpha-D-galactopyranose; dTDP-3-dehydro-6-deoxy-alpha-D-galactopyranose; UDP-4-amino-4,6-dideoxy-N-acetyl-beta-L-altrosamine; UDP-2,4-bis(acetamido)-2,4,6-trideoxy-beta-L-altropyranose; 2,4-Bis(acetamido)-2,4,6-trideoxy-beta-L-altropyranose; Pseudaminic acid; CMP-pseudaminic acid; dTDP-3-acetamido-3,6-dideoxy-alpha-D-galactopyranose; UDP-2-acetamido-3-amino-2,3-dideoxy-alpha-D-glucuronate; UDP-2-acetamido-2-deoxy-alpha-D-ribo-hex-3-uluronate; dTDP-4-acetamido-4,6-dideoxy-alpha-D-galactose; GDP-4-dehydro-3,6-dideoxy-alpha-D-mannose; GDP-beta-L-colitose; GDP-4-amino-4,6-dideoxy-alpha-D-mannose; GDP-4-acetamido-4,6-dideoxy-alpha-D-mannose; dTDP-alpha-D-fucofuranose; UDP-2-acetamido-2,6-dideoxy-beta-L-talose; UDP-2-acetamido-2,6-dideoxy-beta-L-lyxo-4-hexulose; UDP-N-acetyl-beta-L-fucosamine; UDP-2-acetamido-2-deoxy-alpha-D-galacturonamide; UDP-2,3-dideoxy-2-acetamido-3-acetamidino-alpha-D-mannuronic acid; UDP-2-acetamido-4-(D-alanylamino)-2,4,6-trideoxy-alpha-D-glucopyranose; UDP-2-acetamido-4-(D-alanylamino)-2,4,6-trideoxy-alpha-D-mannopyranose; 2-Acetamido-4-(D-alanylamino)-2,4,6-trideoxy-D-mannopyranose; 5-N-Acetyl-7-N-(D-alanyl)-legionaminic acid; CMP-5-N-acetyl-7-N-(D-alanyl)-legionaminic acid; UDP-2,4-diacetamido-2,4,6-trideoxy-beta-L-idose; UDP-2,4-diacetamido-2,4,6-trideoxy-beta-L-gulose; 2,4-Diacetamido-2,4,6-trideoxy-beta-L-gulose; 5,7-Diacetamido-3,5,7,9-tetradeoxy-L-glycero-D-galacto-non-2-ulosonic acid; CMP-5,7-diacetamido-3,5,7,9-tetradeoxy-L-glycero-D-galacto-non-2-ulosonic acid; dTDP-3-acetamido-3,6-dideoxy-alpha-D-glucose; UDP-2-acetamido-2,6-dideoxy-beta-L-mannose; UDP-2-acetamido-2,6-dideoxy-beta-L-glucose; UDP-2-acetamido-2,6-dideoxy-alpha-D-galactose; UDP-2-acetamido-2,6-dideoxy-alpha-D-glucose; UDP-2,6-dideoxy-2-acetamidino-beta-L-galactose; UDP-4-amino-4,6-dideoxy-N-acetyl-beta-L-idosamine; GDP-N-formyl-alpha-D-perosamine; UDP-2-acetamido-4-amino-2,4,6-trideoxy-D-galactose; UDP-2-acetamido-2-deoxy-L-altruronic acid

Modules complete in this genome
  dTDP-L-Rha biosynthesis, Glc-1P => dTDP-L-Rha (M00793)
  GDP-D-Rha4N biosynthesis, Fru-6P => GDP-D-Rha4N (M01006)

Related pathways
  Amino sugar and nucleotide sugar metabolism
